MEint10152Balanced (celawson87/reverseEcology): Beta-Glucoside Metabolism|Fructooligosaccharides(FOS) and Raffinose Utilization|Sugar utilization in Thermotogales|Sucrose Metabolism
Organism: an organism or community that the file does not name
3 reactions and 1 gene.

1. 1,4-beta-D-Glucan glucohydrolase, EC 3.2.1.74, 3.2.1.21
   H2O + CELB -> 2 D-Glucose  (cytoplasm)
   Genes: kb|g.236126.CDS.1879

2. beta-glucosidase (methyl-alpha-D-glucoside), EC 3.2.1.21
   H2O + alpha-Methyl-D-glucoside <-> D-Glucose + Methanol  (cytoplasm)
   Genes: kb|g.236126.CDS.1879

3. beta-glucosidase, EC 3.2.1.21
   H2O + beta-Methylglucoside <-> D-Glucose + Methanol  (cytoplasm)
   Genes: kb|g.236126.CDS.1879